AGORA2 Acinetobacter baumannii WC A 92: Fructose and mannose metabolism
Organism: Acinetobacter baumannii WC A 92
3 reactions and 4 genes.

1. D-Fructose 1-Phosphate D-Glyceraldehyde-3-Phosphate-Lyase (FBA2), EC 4.1.2.13
   D-Fructose 1-phosphate <-> Dihydroxyacetone phosphate + D-Glyceraldehyde  (cytosol)
   Genes: ACINWCA92_RS05600
   Rhea 30854; KEGG R02568; MetaNetX MNXR99460

2. Phosphomannomutase (PMANM), EC 5.4.2.8
   D-Mannose 1-phosphate <-> D-Mannose 6-phosphate  (cytosol)
   Genes: ACINWCA92_RS11915 or ACINWCA92_RS17340
   Rhea 11143; KEGG R01818; MetaNetX MNXR101729

3. Mannose-6-Phosphate Isomerase (MAN6PI), EC 5.3.1.8
   D-Mannose 6-phosphate <-> D-Fructose 6-phosphate  (cytosol)
   Genes: ACINWCA92_RS22190
   KEGG R01819; MetaNetX MNXR101382